Path2Models BMID000000142727: Porphyrin and chlorophyll metabolism
Organism: Streptococcus thermophilus JIM 8232
4 reactions and 3 genes.
The model assigns no subsystems; reactions are grouped by the KEGG pathway of their KEGG reaction, so a group may be only a fragment of its pathway. Arrows are two-way because the pipeline did not curate directions.

1. protoheme ferro-lyase (protoporphyrin-forming), EC 4.99.1.1
   2 H(+) + heme b ⇌ Fe(2+) + Protoporphyrin  (intracellular)
   Genes: STH8232_1133

2. L-glutamate:tRNA(Glu) ligase (AMP-forming), EC 6.1.1.17, 6.1.1.24
   ATP + L-glutamate + tRNA(Glu) ⇌ diphosphate(3-) + AMP + L-glutamyl-tRNA(Glu)  (intracellular)
   Genes: STH8232_2092

3. coproporphyrinogen-III:S-adenosyl-L-methionine oxidoreductase(decarboxylating), EC 1.3.99.22
   2 CO(2) + 2 5'-deoxyadenosine + protoporphyrinogen(2-) + 2 L-methionine zwitterion ⇌ 2 S-adenosyl-L-methionine + coproporphyrinogen III(4-)  (intracellular)
   Genes: STH8232_1460

4. Coproporphyrinogen:oxygen oxidoreductase(decarboxylating), EC 1.3.3.3
   2 H(+) + dioxygen + coproporphyrinogen III(4-) ⇌ 2 CO(2) + 2 H2O + protoporphyrinogen(2-)  (intracellular)
   Genes: STH8232_1460

Genes: STH8232_1460, STH8232_1133, STH8232_2092